Alternate Carbon Metabolism in an organism or community that the file does not name
Subsystem of SRR9206184.asm1 (Gibbons-Lab/2021_microbiome_course_data), a genome-scale metabolic model of an organism or community that the file does not name. It holds 138 reactions and 116 genes.
The model file names no subsystems; reactions are grouped by the subsystem or pathway that their identifiers have in BiGG, VMH, KEGG or MetaCyc, so a group may be only a fragment of its pathway.

reaction | equation | compartment | EC | gene rule | PMID
S-Propane-1,2-diol facilitated transport | (S)-Propane-1,2-diol [extracellular space] ⇌ (S)-Propane-1,2-diol [cytosol] | several | - | k141_107_165 | -
Lacaldehyde reductase (S-propane-1,2-diol forming) | H+ + L-Lactaldehyde + NADH ⇌ (S)-Propane-1,2-diol + NAD+ | cytosol | 1.1.1.77 | k141_106_117 or k141_115_22 | -
1,3-propanediol dehydrogenase | 3-Hydroxypropanal + H+ + NADPH ⇌ 1,3-Propanediol + NADP+ | cytosol | - | k141_30_140 | -
2-dehydro-D-gluconate reductase (NADH) | 2-Dehydro-D-gluconate + H+ + NADH → D-Gluconate + NAD+ | cytosol | - | k141_139_64 or k141_2_119 | -
5-keto-D-gluconate 5-reductase | D-Gluconate + NAD+ ⇌ 5-Dehydro-D-gluconate + H+ + NADH | cytosol | - | k141_53_25 | -
5-dehydro-D-gluconate reductase | 5-Dehydro-D-gluconate + H+ + NADPH → D-Gluconate + NADP+ | cytosol | 1.1.1.69 | k141_53_25 | -
Gluconokinase | ATP + D-Gluconate → 6-Phospho-D-gluconate + ADP + H+ | cytosol | 2.7.1.12 | k141_109_150 | -
L-idonate 5-dehydrogenase | 5-Dehydro-D-gluconate + H+ + NADH ⇌ L-Idonate + NAD+ | cytosol | 1.1.1.264, 1.1.1.366 | - | -
2-dehydro-D-gluconate reductase (NADPH) | 2-Dehydro-D-gluconate + H+ + NADPH → D-Gluconate + NADP+ | cytosol | 1.1.1.215 | k141_139_64 or k141_2_119 | -
Alpha-amylase | 1,4-alpha-D-glucan → Maltohexaose | cytosol | - | k141_116_10 | -
Amylomaltase (maltohexaose) | Maltose + Maltohexaose → D-Glucose + Maltoheptaose | cytosol | 2.4.1.25 | k141_111_9 | -
Xylose isomerase | D-Glucose ⇌ D-Fructose | cytosol | 5.3.1.5 | k141_58_236 | -
Hexokinase (D-fructose:ATP) | ATP + D-Fructose → ADP + D-Fructose 6-phosphate + H+ | cytosol | 2.7.1.1, 2.7.1.4 | k141_106_99 or k141_132_44 or k141_147_17 or k141_71_7 or k141_94_3 | -
Allulose 6-phosphate epimerase | Allulose 6-phosphate ⇌ D-Fructose 6-phosphate | cytosol | 5.1.3.- | - | -
D-fructose 6-phosphate phosphatase | D-Fructose 6-phosphate + H2O → D-Fructose + Phosphate | cytosol | - | k141_116_19 or k141_140_66 | -
Mannose-6-phosphate isomerase | D-Mannose 6-phosphate ⇌ D-Fructose 6-phosphate | cytosol | 5.3.1.8 | k141_132_22 or k141_20_23 or k141_64_23 or k141_66_15 | -
Maltodextrin glucosidase (maltoheptaose) | H2O + Maltoheptaose → D-Glucose + Maltohexaose | cytosol | 3.2.1.20 | k141_106_194 or k141_136_1 | -
Maltodextrin glucosidase (maltohexaose) | H2O + Maltohexaose → D-Glucose + Maltopentaose | cytosol | 3.2.1.20 | k141_106_194 or k141_136_1 | -
Amylomaltase (maltopentaose) | Maltose + Maltopentaose → D-Glucose + Maltohexaose | cytosol | 2.4.1.25 | k141_111_9 | -
Maltodextrin phosphorylase (maltohexaose) | Maltohexaose + Phosphate ⇌ D-Glucose 1-phosphate + Maltopentaose | cytosol | 2.4.1.1 | k141_15_29 | -
Maltodextrin phosphorylase (maltopentaose) | Maltopentaose + Phosphate ⇌ D-Glucose 1-phosphate + Maltotetraose | cytosol | 2.4.1.1 | k141_15_29 | -
Maltodextrin phosphorylase (maltoheptaose) | Maltoheptaose + Phosphate ⇌ D-Glucose 1-phosphate + Maltohexaose | cytosol | 2.4.1.1 | k141_15_29 | -
Phosphoglucomutase | D-Glucose 1-phosphate ⇌ D-Glucose 6-phosphate | cytosol | 5.4.2.2, 5.4.2.5, 5.4.2.8 | k141_112_251 or k141_129_7 or k141_139_37 or k141_89_23 | -
Maltooligosyltrehalose synthase (maltohexaose) | Maltohexaose → Maltotetraosyltrehalose | cytosol | - | - | -
Maltooligosyltrehalose trehalohydrolase (maltotetraosyltrehalose) | H2O + Maltotetraosyltrehalose → Maltotetraose + Trehalose | cytosol | - | k141_126_3 | -
Amylomaltase (maltotetraose) | Maltose + Maltotetraose → D-Glucose + Maltopentaose | cytosol | 2.4.1.25 | k141_111_9 | -
Maltodextrin glucosidase (maltopentaose) | H2O + Maltopentaose → D-Glucose + Maltotetraose | cytosol | 3.2.1.20, 3.2.1.74 | k141_106_194 or k141_136_1 | -
Maltodextrin glucosidase (maltotetraose) | H2O + Maltotetraose → D-Glucose + Maltotriose | cytosol | - | k141_106_194 or k141_136_1 or k141_2_2 | -
Amylomaltase (maltotriose) | Maltose + Maltotriose → D-Glucose + Maltotetraose | cytosol | 2.4.1.25 | k141_111_9 | -
Maltodextrin glucosidase (maltotriose) | H2O + Maltotriose → D-Glucose + Maltose | cytosol | 3.2.1.20 | k141_106_194 or k141_136_1 or k141_140_130 or k141_2_2 | -
Maltose trehalose isomerase | Trehalose ⇌ Maltose | cytosol | 5.4.99.16 | k141_106_194 or k141_2_2 | -
Maltooligosyltrehalose synthase (maltopentaose) | Maltopentaose → Maltotriosyltrehalose | cytosol | - | - | -
Maltooligosyltrehalose trehalohydrolase (maltotriosyltrehalose) | H2O + Maltotriosyltrehalose → Maltotriose + Trehalose | cytosol | - | k141_126_3 | -
Alpha-amylase (periplasm) | 1,4-alpha-D-glucan → Maltohexaose | periplasm | - | k141_106_194 | -
N-acetylmuramate 6-phosphate hydrolase | N-acetylmuramate 6-phosphate + H2O → N-Acetyl-D-glucosamine 6-phosphate + D-Lactate | cytosol | 4.2.1.126 | k141_107_132 | -
N-acetylglucosamine-6-phosphate deacetylase | N-Acetyl-D-glucosamine 6-phosphate + H2O → Acetate + D-Glucosamine 6-phosphate | cytosol | 3.5.1.25 | k141_106_88 or k141_130_132 | -
Glucosamine-6-phosphate deaminase | D-Glucosamine 6-phosphate + H2O → D-Fructose 6-phosphate + Ammonium | cytosol | 3.5.99.6 | k141_153_11 | -
N-acetylmannosamine 6-phosphate epimerase | N-Acetyl-D-mannosamine 6-phosphate ⇌ N-Acetyl-D-glucosamine 6-phosphate | cytosol | 5.1.3.9 | - | -
Alcohol dehydrogenase (methanol) | Methanol + NAD+ ⇌ Formaldehyde + H+ + NADH | cytosol | 1.1.1.244 | k141_106_117 or k141_115_22 or k141_131_11 | -
Alcohol dehydrogenase (glycerol) | D-Glyceraldehyde + H+ + NADH ⇌ Glycerol + NAD+ | cytosol | 1.1.1.21, 1.1.1.72 | k141_115_22 | -
Glycerol kinase | ATP + Glycerol → ADP + Glycerol 3-phosphate + H+ | cytosol | 2.7.1.30 | k141_109_150 or k141_15_10 | -
Glycerol-3-phosphate dehydrogenase (NADP) | Glycerol 3-phosphate + NADP+ ⇌ Dihydroxyacetone phosphate + H+ + NADPH | cytosol | 1.1.1.94 | k141_112_247 | -
Alkaline phosphatase | Dihydroxyacetone phosphate + H2O → Dihydroxyacetone + Phosphate | cytosol | 3.1.3.1, 3.1.3.2 | k141_141_44 or k141_67_20 | -
Dihydroxyacetone phosphotransferase | Dihydroxyacetone + Phosphoenolpyruvate → Dihydroxyacetone phosphate + Pyruvate | cytosol | 2.7.1.121 | k141_122_42 | -
L-fuculose 1-phosphate aldolase | L-Fuculose 1-phosphate ⇌ Dihydroxyacetone phosphate + L-Lactaldehyde | cytosol | 4.1.2.17 | k141_155_4 | -
Rhamnulose-1-phosphate aldolase | L-Rhamnulose 1-phosphate ⇌ Dihydroxyacetone phosphate + L-Lactaldehyde | cytosol | 4.1.2.19 | k141_115_18 or k141_115_21 | -
Tagatose-bisphosphate aldolase | D-Tagatose 1,6-biphosphate ⇌ Dihydroxyacetone phosphate + Glyceraldehyde 3-phosphate | cytosol | 4.1.2.40 | k141_126_32 | -
2-dehydro-3-deoxy-6-phosphogalactonate aldolase | 2-Dehydro-3-deoxy-D-galactonate 6-phosphate ⇌ Glyceraldehyde 3-phosphate + Pyruvate | cytosol | 4.1.2.21, 4.1.2.55 | - | -
Methylisocitrate lyase | Methylisocitrate ⇌ Pyruvate + Succinate | cytosol | 4.1.3.30 | k141_24_4 | -
3-oxoacid CoA-transferase (Succinyl-CoA: 3-methylbutanoate) | 3-Methylbutanoic acid + Succinyl-CoA ⇌ Isovaleryl-CoA + Succinate | cytosol | - | k141_136_79 | -
3-Methylbutanoyl-CoA:(acceptor) 2,3-oxidoreductase | FAD + Isovaleryl-CoA ⇌ 3-Methylbut-2-enoyl-CoA + FADH2 | cytosol | 1.3.8.4, 1.3.8.7, 1.3.99.10 | - | -
Propanoyl-CoA: succinate CoA-transferase | Propanoyl-CoA + Succinate → Propionate (n-C3:0) + Succinyl-CoA | cytosol | 2.8.3.1 | k141_136_79 | -
Acetate-CoA ligase (ADP-forming) | ATP + CoA + Propionate (n-C3:0) → ADP + Phosphate + Propanoyl-CoA | cytosol | 6.2.1.13 | k141_115_9 | -
2-methylcitrate synthase | H2O + Oxaloacetate + Propanoyl-CoA → 2-Methylcitrate + CoA + H+ | cytosol | 2.3.3.5 | k141_112_195 | -
2-methylcitrate dehydratase | 2-Methylcitrate → Cis-2-Methylaconitate + H2O | cytosol | 4.2.1.79 | - | -
2-methylisocitrate dehydratase | Cis-2-Methylaconitate + H2O ⇌ Methylisocitrate | cytosol | 4.2.1.99 | k141_112_197 | -
Phosphate acetyltransferase | Phosphate + Propanoyl-CoA → CoA + Propanoyl phosphate | cytosol | 2.3.1.222, 2.3.1.8 | k141_106_188 or k141_131_8 | -
Propionate kinase | ADP + Propanoyl phosphate ⇌ ATP + Propionate (n-C3:0) | cytosol | 2.7.2.15 | k141_106_189 | -
Methylmalonyl-CoA mutase | Succinyl-CoA → (S)-Methylmalonyl-CoA | cytosol | - | k141_112_214 | -
Methylmalonyl-CoA decarboxylase | H+ + (S)-Methylmalonyl-CoA → CO2 + Propanoyl-CoA | cytosol | 4.1.1.41, 4.1.1.9 | k141_126_27 | -
Methylmalonyl-CoA epimerase | (R)-Methylmalonyl-CoA ⇌ (S)-Methylmalonyl-CoA | cytosol | 5.1.99.1 | k141_126_26 | -
Methylmalonyl-CoA mutase | Succinyl-CoA → (R)-Methylmalonyl-CoA | cytosol | 5.4.99.2 | k141_112_214 or (k141_112_214 and k141_112_215) | -
Glycerol-3-phosphatase | Glycerol 3-phosphate + H2O → Glycerol + Phosphate | cytosol | 3.1.3.2, 3.1.3.21 | k141_116_19 | -
Alcohol dehydrogenase (butanol) | Butanol + NAD+ ⇌ Butanal + H+ + NADH | cytosol | 1.1.1.- | k141_115_22 | -
Aldehyde dehydrogenase (butanal, NAD) | Butanal + H2O + NAD+ → Butyrate (n-C4:0) + 2 H+ + NADH | cytosol | - | - | -
Aldehyde dehydrogenase (propanal, NADP) | H2O + NADP+ + Propanal → 2 H+ + NADPH + Propionate (n-C3:0) | cytosol | - | k141_30_140 | -
Allose kinase | D-Allose + ATP → ADP + D-Allose 6-phosphate + H+ | cytosol | 2.7.1.55 | k141_106_99 | -
Allose 6-phosphate isomerase | D-Allose 6-phosphate ⇌ Allulose 6-phosphate | cytosol | 5.3.1.6 | k141_36_63 | -
Altronate hydrolase | D-Altronate → 2-Dehydro-3-deoxy-D-gluconate + H2O | cytosol | 4.2.1.7 | k141_30_189 | -
2-dehydro-3-deoxygluconokinase | 2-Dehydro-3-deoxy-D-gluconate + ATP → 2-Dehydro-3-deoxy-D-gluconate 6-phosphate + ADP + H+ | cytosol | 2.7.1.178, 2.7.1.45 | k141_30_187 | -
N-acetyl-D-mannosamine kinase | N-Acetyl-D-mannosamine + ATP → N-Acetyl-D-mannosamine 6-phosphate + ADP + H+ | cytosol | 2.7.1.60 | k141_125_57 or k141_147_17 | -
L-fucose isomerase | D Arabinose ⇌ D-Ribulose | cytosol | 5.3.1.3 | k141_15_8 | -
L-arabinose isomerase | L-Arabinose ⇌ L-Ribulose | cytosol | 5.3.1.4, 5.3.1.5 | k141_155_3 | -
L-ribulokinase (L-ribulose) | ATP + L-Ribulose → ADP + H+ + L-Ribulose 5-phosphate | cytosol | 2.7.1.16 | k141_115_18 or k141_155_2 or k141_58_237 | -
L-ribulose-phosphate 4-epimerase | L-Ribulose 5-phosphate ⇌ D-Xylulose 5-phosphate | cytosol | 5.1.3.4 | k141_129_11 or k141_155_4 | -
3,5-cyclic-nucleotide phosphodiesterase | Cyclic diguanosine monophosphate + H2O → 5-Phosphoguanylyl(3->5)guanosine + H+ | cytosol | - | k141_2_11 or k141_2_147 or k141_49_27 or k141_52_6 or k141_94_6 | -
2,4-dihydroxyhept-2-ene-1,7-dioic acid aldolase | 2,4-Dihydroxyhept-2-enedioate → Pyruvate + Succinic semialdehyde | cytosol | 4.1.2.52 | - | -
2,5-diketo-D-gluconate reductase | 2,5-diketo-D-gluconate + H+ + NADPH → 2-Dehydro-L-gulonate + NADP+ | cytosol | - | k141_49_128 | -
2-Dehydro-L-gulonate reductase to gluconate (NADH) | 2-Dehydro-L-gulonate + H+ + NADH → D-Gluconate + NAD+ | cytosol | - | k141_139_64 | -
2-Dehydro-L-gulonate reductase to gluconate (NADPH) | 2-Dehydro-L-gulonate + H+ + NADPH → D-Gluconate + NADP+ | cytosol | - | k141_139_64 | -
2-dehydro-L-gulonate reductase (NADH) | 2-Dehydro-L-gulonate + H+ + NADH → L-Idonate + NAD+ | cytosol | - | k141_139_64 or k141_2_119 | -
2-dehydro-L-gulonate reductase (NADPH) | 2-Dehydro-L-gulonate + H+ + NADPH → L-Idonate + NADP+ | cytosol | - | k141_139_64 or k141_2_119 | -
2,5-diketo-D-gluconate reductase (NADH) | 2,5-diketo-D-gluconate + H+ + NADH → 5-Dehydro-D-gluconate + NAD+ | cytosol | - | k141_139_64 or k141_2_119 | -
2,5-diketo-D-gluconate reductase (NADPH) | 2,5-diketo-D-gluconate + H+ + NADPH → 5-Dehydro-D-gluconate + NADP+ | cytosol | 1.1.1.215 | k141_139_64 or k141_2_119 | -
Deoxyribokinase | ATP + Deoxyribose → 2-Deoxy-D-ribose 5-phosphate + ADP + H+ | cytosol | 2.7.1.15 | k141_132_44 or k141_132_45 | -
Deoxyribose-phosphate aldolase | 2-Deoxy-D-ribose 5-phosphate → Acetaldehyde + Glyceraldehyde 3-phosphate | cytosol | 4.1.2.4 | k141_109_152 or k141_38_8 | -
Aldehyde dehydrogenase (acetaldehyde, NADP) | Acetaldehyde + H2O + NADP+ → Acetate + 2 H+ + NADPH | cytosol | 1.2.1.-, 1.2.1.4, 1.2.1.5 | k141_30_140 or k141_49_77 or k141_6_11 | -
D(-)-tartrate dehydratase | D-tartrate → H2O + Oxaloacetate | cytosol | 4.2.1.81 | k141_5_5 | -
D-xylonate dehydratase | D-Xylonate ⇌ 2-dehydro-3-deoxy-D-arabinonate + H2O | cytosol | - | k141_112_203 | -
D-fructose 1-phosphate phosphatase | D-Fructose 1-phosphate + H2O → D-Fructose + Phosphate | cytosol | - | k141_116_19 or k141_140_66 | -
L-fucose isomerase | L-Fucose ⇌ L-fuculose | cytosol | 5.3.1.3 | k141_15_8 | -
L-fuculokinase | ATP + L-fuculose → ADP + L-Fuculose 1-phosphate + H+ | cytosol | 2.7.1.51 | - | -
Beta-fructofuranosidase | H2O + Sucrose 6-phosphate → D-Fructose + D-Glucose 6-phosphate | cytosol | 3.2.1.26 | k141_25_5 or k141_71_5 | -
Galactarate dehydratase | D-Galactarate → 5-Dehydro-4-deoxy-D-glucarate + H2O | cytosol | 4.2.1.42 | k141_30_189 | -
5-dehydro-4-deoxyglucarate aldolase | 5-Dehydro-4-deoxy-D-glucarate → 2-Hydroxy-3-oxopropanoate + Pyruvate | cytosol | 4.1.2.20 | - | -
Hydroxypyruvate isomerase | Hydroxypyruvate ⇌ 2-Hydroxy-3-oxopropanoate | cytosol | 5.3.1.22 | - | -
Galactonate dehydratase | D-Galactonate → 2-Dehydro-3-deoxy-D-galactonate + H2O | cytosol | 4.2.1.140, 4.2.1.6 | - | -
2-dehydro-3-deoxygalactonokinase | 2-Dehydro-3-deoxy-D-galactonate + ATP → 2-Dehydro-3-deoxy-D-galactonate 6-phosphate + ADP + H+ | cytosol | 2.7.1.178, 2.7.1.58 | - | -
Aldose-1-epimerase | Beta D-Galactose → D-Galactose | periplasm | 5.1.3.3 | k141_106_28 | -
A-galactosidase (melibiose) | H2O + Melibiose → D-Galactose + D-Glucose | cytosol | 3.2.1.22 | k141_106_194 or k141_136_1 or k141_136_43 | -
Galactokinase | ATP + D-Galactose ⇌ ADP + Alpha-D-Galactose 1-phosphate + H+ | cytosol | 2.7.1.6 | k141_66_12 | -
Galactitol-1-phosphate dehydrogenase | Galactitol 1-phosphate + NAD+ ⇌ H+ + NADH + D-Tagatose 6-phosphate | cytosol | 1.1.1.251 | k141_106_117 | -
Phosphofructokinase | ATP + D-Tagatose 6-phosphate → ADP + H+ + D-Tagatose 1,6-biphosphate | cytosol | 2.7.1.11, 2.7.1.144, 2.7.1.56 | k141_112_188 or k141_140_62 | -
Glucuronate isomerase (D-glucuronate) | D-Glucuronate ⇌ D-Fructuronate | cytosol | 5.3.1.12 | k141_58_53 | -
Mannonate oxidoreductase | D-Mannonate + NAD+ ⇌ D-Fructuronate + H+ + NADH | cytosol | 1.1.1.57 | - | -
Glucuronate isomerase (D-galacturonate) | D-Galacturonate ⇌ D-Tagaturonate | cytosol | 5.3.1.12 | k141_58_53 | -
Tagaturonate reductase | D-Altronate + NAD+ ⇌ H+ + NADH + D-Tagaturonate | cytosol | 1.1.1.58 | k141_58_51 | -
Hydroxypyruvate reductase (NADH) | H+ + Hydroxypyruvate + NADH → (R)-Glycerate + NAD+ | cytosol | 1.1.1.26, 1.1.1.29, 1.1.1.81 | k141_129_43 or k141_139_64 or k141_140_57 or k141_2_119 | -
Hydroxypyruvate reductase (NADPH) | H+ + Hydroxypyruvate + NADPH → (R)-Glycerate + NADP+ | cytosol | 1.1.1.79, 1.1.1.81 | k141_139_64 or k141_140_57 or k141_2_119 | -
Ketoinositol reductase | 2-Inosose + H+ + NADPH → Myo-Inositol + NADP+ | cytosol | - | k141_132_122 | -
B-galactosidase | H2O + Lactose → D-Galactose + D-Glucose | cytosol | 3.2.1.108, 3.2.1.23 | k141_18_2 or k141_39_50 or k141_5_68 or k141_83_9 | -
B-galactosidase | H2O + Lactose → D-Galactose + D-Glucose | periplasm | 3.2.1.108, 3.2.1.23 | k141_106_68 | -
Lyxose isomerase | L-Lyxose → L-Xylulose | cytosol | 5.3.1.- | k141_115_19 | -
L-xylulokinase | ATP + L-Xylulose → ADP + H+ + L-Xylulose 5-phosphate | cytosol | 2.7.1.53 | - | -
L-xylulose 5-phosphate 3-epimerase | L-Xylulose 5-phosphate → L-Ribulose 5-phosphate | cytosol | 5.-.-.-, 5.1.3.22 | - | -
Malate decarboxylating oxidoreductase (decarboxylating) | D-Malate + NAD+ → CO2 + NADH + Pyruvate | cytosol | 1.1.1.83 | k141_37_6 | -
D-mannonate hydrolyase | D-Mannonate → 2-Dehydro-3-deoxy-D-gluconate + H2O | cytosol | 4.2.1.8 | k141_107_135 or k141_49_78 | -
2-Oxobutanoate formate lyase | 2-Oxobutanoate + CoA → Formate + Propanoyl-CoA | cytosol | 2.3.1.54 | k141_107_143 or k141_91_75 or (k141_107_143 and k141_107_144) or (k141_91_74 and k141_91_75) | -
Phosphoglycolate phosphatase | 2-Phosphoglycolate + H2O → Glycolate + Phosphate | cytosol | 3.1.3.18 | k141_109_41 or k141_130_110 or k141_83_45 | -
Phosphomannomutase | D-Mannose 1-phosphate ⇌ D-Mannose 6-phosphate | cytosol | 5.4.2.8 | k141_129_7 or k141_139_37 | -
Mannose 6-phosphate phosphatase | H2O + D-Mannose 6-phosphate → D-Mannose + Phosphate | cytosol | - | k141_116_19 or k141_140_66 | -
Hexokinase (D-mannose:ATP) | ATP + D-Mannose → ADP + H+ + D-Mannose 6-phosphate | cytosol | 2.7.1.1, 2.7.1.7 | k141_147_17 or k141_94_3 | -
Propane-1,2-diol:NADP+ 1-oxidoreductase | H+ + D-Lactaldehyde + NADPH → (R)-Propane-1,2-diol + NADP+ | cytosol | 1.1.1 | k141_49_128 | -
Phosphopentomutase | Alpha-D-Ribose 1-phosphate ⇌ Alpha-D-Ribose 5-phosphate | cytosol | 5.4.2.2, 5.4.2.7 | k141_129_7 or k141_139_37 | -
Ribose 5-phosphate phosphatase | H2O + Alpha-D-Ribose 5-phosphate → Phosphate + D-Ribose | cytosol | - | k141_116_19 or k141_140_66 | -
Ribokinase | ATP + D-Ribose → ADP + H+ + Alpha-D-Ribose 5-phosphate | cytosol | 2.7.1.15 | k141_132_44 or k141_132_45 | -
L-rhamnose isomerase | L-Rhamnose ⇌ L-Rhamnulose | cytosol | 5.3.1.14 | k141_115_19 | -
Rhamnulokinase | ATP + L-Rhamnulose → ADP + H+ + L-Rhamnulose 1-phosphate | cytosol | 2.7.1.5 | k141_115_18 | -
Sucrose hydrolyzing enzyme | H2O + Sucrose → D-Fructose + D-Glucose | cytosol | 2.4.1.10, 2.4.1.4, 2.4.1.9, 3.2.1.10, 3.2.1.20, 3.2.1.26, 3.2.1.48 | k141_106_194 or k141_25_5 or k141_71_5 | -
Trehalose-6-phosphate hydrolase | H2O + Alpha,alpha'-Trehalose 6-phosphate → D-Glucose 6-phosphate + D-Glucose | cytosol | 3.2.1.122, 3.2.1.93 | k141_106_194 or k141_126_3 | -
UDP-N-acetyl-D-glucosamine pyrophosphohydrolase (periplasm) | H2O + UDP-N-acetyl-D-glucosamine → N-Acetyl-D-glucosamine 1-phosphate + 2 H+ + UMP | periplasm | 3.6.1.45 | k141_94_13 | -
N-acetyl-D-glucosamine 1-phosphatase (periplasm) | N-Acetyl-D-glucosamine 1-phosphate + H2O → N-Acetyl-D-glucosamine + Phosphate | periplasm | 3.1.3.10 | - | -
UDPglucose 4-epimerase | UDPglucose ⇌ UDPgalactose | cytosol | 5.1.3.2 | k141_112_139 or k141_112_68 or k141_122_66 or k141_2_12 or k141_2_172 | -
Acyl-CoA dehydrogenase (pentanoyl-CoA) | FAD + Pentanoyl-CoA ⇌ FADH2 + Pent-2-enoyl-CoA | cytosol | - | k141_37_56 | -
Xylose isomerase | D-Xylose ⇌ D-Xylulose | cytosol | 5.3.1.5 | k141_58_236 | -
Xylulokinase | ATP + D-Xylulose → ADP + H+ + D-Xylulose 5-phosphate | cytosol | 2.7.1.17 | k141_109_150 or k141_155_2 or k141_58_237 | -
Phenylacetate-CoA ligase | ATP + CoA + Phenylacetic acid → AMP + Phenylacetyl-CoA + Diphosphate | cytosol | 6.2.1.30 | k141_64_47 | -
Phenylacetyl-CoA thioesterase | H2O + Phenylacetyl-CoA → CoA + H+ + Phenylacetic acid | cytosol | - | - | -